De Novo Triacylglycerol Biosynthesis TG(18:2(9Z,12Z)/20:4(5Z,8Z,11Z,14Z)/20:5(5Z,8Z,11Z,14Z,17Z)) (SMP0090806, PW091826)

Organism: Rattus norvegicus
Category: Metabolic

Description
A triglyceride (TG, triacylglycerol, TAG, or triacylglyceride) is an ester derived from glycerol and three fatty acids. Triglycerides are the main constituents of body fat in humans and other animals, as well as vegetable fat. They are also present in the blood to enable the bidirectional transference of adipose fat and blood glucose from the liver, and are a major component of human skin oils (Wikipedia). De novo biosynthesis of triglycerides is also known as the phosphatidic acid pathway, and it is mainly associated with the liver and adipose tissue. All membrane-localized enzymes are coloured dark green in the image. First, dihydroxyacetone phosphate (or glycerone phosphate) from glycolysis is used by the cytosolic enzyme glycerol-3-phosphate dehydrogenase [NAD(+)] to synthesize sn-glycerol 3-phosphate. Second, the mitochondrial outer membrane enzyme glycerol-3-phosphate acyltransferase esterifies an acyl-group to the sn-1 position of sn-glycerol 3-phosphate to form 1-acyl-sn-glycerol 3-phosphate (lysophosphatidic acid or LPA). The next three steps are localized to the endoplasmic reticulum membrane. The enzyme 1-acyl-sn-glycerol-3-phosphate acyltransferase converts LPA into phosphatidic acid (1,2-diacyl-sn-glycerol 3-phosphate) by esterifying an acyl-group to the sn-2 position of the glycerol backbone. Next, magnesium-dependent phosphatidate phosphatase catalyzes the conversion of phosphatidic acid into diacylglycerol. Last, the enzyme diacylglycerol O-acyltransferase synthesizes triacylglycerol from diacylglycerol and a fatty acyl-CoA.

Reactions
1. NADH + Dihydroxyacetone phosphate + Hydrogen Ion => NAD + Glycerol 3-phosphate; catalyst: Glycerol-3-phosphate dehydrogenase [NAD(+)], cytoplasmic (Gpd1l)
2. Linoleoyl-CoA + Glycerol 3-phosphate => Coenzyme A + LPA(18:2(9Z,12Z)/0:0); catalyst: Glycerol-3-phosphate acyltransferase 2, mitochondrial (Gpat2)
3. Transport: LPA(18:2(9Z,12Z)/0:0) [Mitochondrial Outer Membrane] => LPA(18:2(9Z,12Z)/0:0) [Endoplasmic Reticulum Membrane]
4. Arachidonyl-CoA + LPA(18:2(9Z,12Z)/0:0) => Coenzyme A + PA(18:2(9Z,12Z)/20:4(5Z,8Z,11Z,14Z)); catalyst: 1-acylglycerol-3-phosphate O-acyltransferase 1
5. Water + PA(18:2(9Z,12Z)/20:4(5Z,8Z,11Z,14Z)) => DG(18:2(9Z,12Z)/20:4(5Z,8Z,11Z,14Z)/0:0) + Phosphate; catalyst: Lipin 2
6. Eicosapentaenoyl-CoA + DG(18:2(9Z,12Z)/20:4(5Z,8Z,11Z,14Z)/0:0) => Coenzyme A + TG(18:2(9Z,12Z)/20:4(5Z,8Z,11Z,14Z)/20:5(5Z,8Z,11Z,14Z,17Z)); catalyst: Diacylglycerol O-acyltransferase (Dgat1)

Linked pathways
Glycolysis via Dihydroxyacetone phosphate

Proteins
Glycerol-3-phosphate dehydrogenase [NAD(+)] (Gpd1l, D3ZAP9); Glycerol-3-phosphate acyltransferase 2, mitochondrial (Gpat2, D3ZI76); 1-acylglycerol-3-phosphate O-acyltransferase 1; Lipin 2; Diacylglycerol O-acyltransferase 1 (Dgat1, Q9ERM3)

Metabolites
Arachidonyl-CoA; Coenzyme A; DG(18:2(9Z,12Z)/20:4(5Z,8Z,11Z,14Z)/0:0); Dihydroxyacetone phosphate; Eicosapentaenoyl-CoA; Glycerol 3-phosphate; Hydrogen Ion; LPA(18:2(9Z,12Z)/0:0); Linoleoyl-CoA; NAD; NADH; PA(18:2(9Z,12Z)/20:4(5Z,8Z,11Z,14Z)); Phosphate; TG(18:2(9Z,12Z)/20:4(5Z,8Z,11Z,14Z)/20:5(5Z,8Z,11Z,14Z,17Z)); Water